AGORA2 Helicobacter pylori Lithuania75: Glycolysis/gluconeogenesis
Organism: Helicobacter pylori Lithuania75
19 reactions and 19 genes.
Reactions are grouped by the subsystem they have in other AGORA2 strains.

1. Acetyl Coenzyme A Synthetase, EC 6.2.1.1
   Acetate + ATP + CoA -> Acetyl-CoA + AMP + Diphosphate  (cytoplasm)
   Genes: HPLT_RS02030 or WP_001175426.1
   Rhea 23179; KEGG R00235; MetaNetX MNXR95413

2. pyruvate dehydrogenase (dihydrolipoamide) reversible, EC 2.3.1.12
   S-Acetyldihydrolipoamide + CoA <-> Acetyl-CoA + dihydrolipoamide  (cytoplasm)
   MetaNetX MNXR55828

3. pyruvate dehydrogenase (dihydrolipoamide dehydrogenase), EC 1.8.1.4
   dihydrolipoamide + NAD+ -> H+ + lipoamide + NADH  (cytoplasm)
   MetaNetX MNXR55548

4. pyruvate dehydrogenase (lipoamide), EC 1.2.4.1
   H+ + lipoamide + Pyruvate -> S-Acetyldihydrolipoamide + CO2  (cytoplasm)

5. alcohol dehydrogenase (ethanol), EC 1.1.1.1, 1.1.1.71
   Ethanol + NAD+ <-> Acetaldehyde + H+ + NADH  (cytoplasm)
   Genes: HPLT_RS05290 or HPLT_RS05290
   Rhea 25293; KEGG R00754; MetaNetX MNXR95725

6. Enolase, EC 4.2.1.11
   D-Glycerate 2-phosphate <-> H2O + Phosphoenolpyruvate  (cytoplasm)
   Genes: 907237.3.162_3.peg
   Rhea 10167; KEGG R00658; MetaNetX MNXR97932

7. Fructose-Bisphosphate Aldolase, EC 4.1.2.13
   D-Fructose 1,6-bisphosphate <-> Dihydroxyacetone phosphate + Glyceraldehyde 3-phosphate  (cytoplasm)
   Genes: 907237.3.184_5.peg
   Rhea 14732; KEGG R01068; MetaNetX MNXR99459

8. Triose-Phosphate Isomerase, EC 5.3.1.1
   Dihydroxyacetone phosphate <-> Glyceraldehyde 3-phosphate  (cytoplasm)
   Genes: 907237.3.203_45.peg
   KEGG R01015; MetaNetX MNXR104918

9. Glyceraldehyde-3-Phosphate Dehydrogenase, EC 1.2.1.12, 1.2.1.59
   Glyceraldehyde 3-phosphate + NAD+ + phosphate <-> 3-Phospho-D-glyceroyl phosphate + H+ + NADH  (cytoplasm)
   Genes: 907237.3.1348_11.peg or 907237.3.939_11.peg
   Rhea 10303; KEGG R01061; MetaNetX MNXR100040

10. Diphosphoglyceromutase, EC 5.4.2.4
   3-Phospho-D-glyceroyl phosphate <-> 2,3-bisphosphonato-D-glycerate(5-) + H+  (cytoplasm)
   Genes: HPLT_RS06210
   MetaNetX MNXR97765

11. Phosphoglycerate Kinase, EC 2.7.2.3
   3-Phospho-D-glycerate + ATP <-> 3-Phospho-D-glyceroyl phosphate + ADP  (cytoplasm)
   Genes: 907237.3.1347_30.peg
   Rhea 14804; KEGG R01512; MetaNetX MNXR102538

12. Fructose-Bisphosphatase, EC 3.1.3.11
   D-Fructose 1,6-bisphosphate + H2O -> D-Fructose 6-phosphate + phosphate  (cytoplasm)
   Genes: 907237.3.1578_8.peg
   MetaNetX MNXR99465

13. Glucose-6-Phosphate Isomerase, EC 5.3.1.9
   D-Glucose 6-phosphate <-> D-Fructose 6-phosphate  (cytoplasm)
   Genes: 907237.3.1164_27.peg or 907237.3.1165_27.peg
   MetaNetX MNXR102535

14. Hexokinase (D-Glucose:ATP), EC 2.7.1.1, 2.7.1.2
   ATP + D-glucose -> ADP + D-Glucose 6-phosphate + H+  (cytoplasm)
   Genes: HPLT_RS05285 or WP_001126887.1
   Rhea 17828; KEGG R00299; MetaNetX MNXR100612

15. Phosphoglucomutase, EC 5.4.2.2, 5.4.2.5, 5.4.2.8
   D-Glucose 1-phosphate <-> D-Glucose 6-phosphate  (cytoplasm)
   Genes: HPLT_RS06210
   KEGG R08639; MetaNetX MNXR102548

16. ATPD-glucose 6-phosphotransferase, EC 2.7.1.1
   ATP + beta D-glucose -> ADP + beta-D-glucose 6-phosphate + H+  (cytoplasm)
   Genes: HPLT_RS05285 or WP_001126887.1
   MetaNetX MNXR5673

17. Phosphofructokinase, EC 2.7.1.11
   ATP + D-Tagatose 6-phosphate -> ADP + H+ + D-Tagatose 1,6-biphosphate  (cytoplasm)
   Genes: WP_000557920.1
   MetaNetX MNXR4173

18. Phosphoglycerate Mutase, EC 5.4.2.1, 5.4.2.11, 5.4.2.12
   D-Glycerate 2-phosphate <-> 3-Phospho-D-glycerate  (cytoplasm)
   Genes: 907237.3.992_34.peg
   Rhea 15904; KEGG R01518; MetaNetX MNXR102547

19. phosphoenolpyruvate synthase, EC 2.7.9.2
   ATP + H2O + Pyruvate -> AMP + 2 H+ + Phosphoenolpyruvate + phosphate  (cytoplasm)
   Genes: HPLT_RS00615 or WP_001269114.1
   MetaNetX MNXR4414